modelS_change_2_remove_GLUN_reaction_120917 (tjasakumelj/gem_sco): Tryptophan metabolism
Organism: Streptomyces coelicolor A3(2)
5 reactions and 3 genes.
The model file names no subsystems; reactions are grouped by the subsystem or pathway that their identifiers have in BiGG, VMH, KEGG or MetaCyc, so a group may be only a fragment of its pathway.

1. 3-Hydroxy-L-kynurenine hydrolase, EC 3.7.1.3
   H2O + 3-Hydroxy-L-kynurenine → L-Alanine + 3-Hydroxyanthranilate  (cytoplasm)
   Genes: SCO3645

2. L-Tryptophan:oxygen 2,3-oxidoreductase (decyclizing), EC 1.13.11.11, 1.13.11.52
   O2 + L-Tryptophan → L-Formylkynurenine  (cytoplasm)
   Genes: SCO3646

3. N-Formyl-L-kynurenine amidohydrolase, EC 3.5.1.9
   H2O + L-Formylkynurenine → H+ + Formate + L-Kynurenine  (cytoplasm)
   Genes: SCO3644

4. kynureninase, EC 3.7.1.3
   H2O + L-Kynurenine → H+ + L-Alanine + Anthranilate  (cytoplasm)
   Genes: SCO3645

5. L-Formylkynurenine hydrolase, EC 3.7.1.3
   H2O + L-Formylkynurenine → H+ + L-Alanine + N-Formylanthranilate  (cytoplasm)
   Genes: SCO3645